# Metabolic pathways - Staphylococcus aureus USA300-ISMMS1 (MRSA) (part 5 of 6)
KEGG pathway saui01100
Organism: Staphylococcus aureus USA300-ISMMS1 (MRSA) (Prokaryotes > Bacteria > Bacilli > Staphylococcus)
Projected from a reference pathway through KEGG orthologs, so not all of it need apply to this organism.

[Further reactions]
- 2-Methylpropanoyl-CoA <=> [Dihydrolipoyllysine-residue (2-methylpropanoyl)transferase] S-(2-methylpropanoyl)dihydrolipoyllysine. 2-Methylpropanoyl-CoA + Enzyme N6-(dihydrolipoyl)lysine <=> CoA + [Dihydrolipoyllysine-residue (2-methylpropanoyl)transferase] S-(2-methylpropanoyl)dihydrolipoyllysine (R02662, EC 2.3.1.168). Catalysed by 2-oxoisovalerate dehydrogenase E2 component (dihydrolipoyl transacylase): AZ30_07730.
- D-Phenylalanine <=> Phenylpyruvate. D-Phenylalanine + 2-Oxoglutarate <=> Phenylpyruvate + D-Glutamate (R01582, EC 2.6.1.21). Catalysed by D-alanine transaminase: AZ30_08855.
- Itaconate <=> Itaconyl-CoA. ATP + Itaconate + CoA <=> ADP + Orthophosphate + Itaconyl-CoA (R02404, EC 6.2.1.5). Catalysed by succinyl-CoA synthetase alpha subunit: AZ30_05990; succinyl-CoA synthetase beta subunit: sucC.
- D-Ribulose 5-phosphate <=> D-Ribitol 5-phosphate. D-Ribitol 5-phosphate + NADP+ <=> D-Ribulose 5-phosphate + NADPH + H+ (R01525, EC 1.1.1.405). Catalysed by ribitol-5-phosphate 2-dehydrogenase (NADP+): AZ30_01265, AZ30_01285.
- D-Ribulose 5-phosphate <=> D-Ribulose. ATP + D-Ribulose <=> ADP + D-Ribulose 5-phosphate (R01526, EC 2.7.1.16). Catalysed by L-ribulokinase: AZ30_02795.
- GTP <=> Guanosine 3'-diphosphate 5'-triphosphate. ATP + GTP <=> AMP + Guanosine 3'-diphosphate 5'-triphosphate (R00429, EC 2.7.6.5). Catalysed by GTP diphosphokinase / guanosine-3',5'-bis(diphosphate) 3'-diphosphatase: AZ30_08315; GTP pyrophosphokinase: AZ30_04780, AZ30_13145.
- Guanosine 3',5'-bis(diphosphate) <=> GDP. Guanosine 3',5'-bis(diphosphate) + H2O <=> GDP + Diphosphate (R00336, EC 3.1.7.2). Catalysed by GTP diphosphokinase / guanosine-3',5'-bis(diphosphate) 3'-diphosphatase: AZ30_08315.
- GDP <=> GTP. GTP + Pyruvate <=> GDP + Phosphoenolpyruvate (R00430, EC 2.7.1.40). Catalysed by pyruvate kinase: AZ30_08600.
- Guanine <=> GMP. GMP + Diphosphate <=> Guanine + 5-Phospho-alpha-D-ribose 1-diphosphate (R01229, EC 2.4.2.22, 2.4.2.8). Catalysed by hypoxanthine phosphoribosyltransferase: AZ30_02500; xanthine phosphoribosyltransferase: AZ30_01985.
- Xanthine <=> Xanthosine 5'-phosphate. Xanthosine 5'-phosphate + Diphosphate <=> Xanthine + 5-Phospho-alpha-D-ribose 1-diphosphate (R02142, EC 2.4.2.22, 2.4.2.8). Catalysed by hypoxanthine phosphoribosyltransferase: AZ30_02500; xanthine phosphoribosyltransferase: AZ30_01985.
- Xanthosine <=> Xanthine. Xanthosine + Orthophosphate <=> Xanthine + alpha-D-Ribose 1-phosphate (R02297, EC 2.4.2.1). Catalysed by purine-nucleoside phosphorylase: deoD.
- dGTP <=> dGMP. dGTP + H2O <=> dGMP + Diphosphate (R01855, EC 3.6.1.-). Catalysed by XTP/dITP diphosphohydrolase: AZ30_05505.
- Deoxyguanosine <=> dGMP. ATP + Deoxyguanosine <=> ADP + dGMP (R01967, EC 2.7.1.113). Catalysed by deoxyguanosine kinase: AZ30_02820.
- Deoxyguanosine <=> Guanine. Deoxyguanosine + Orthophosphate <=> Guanine + 2-Deoxy-D-ribose 1-phosphate (R01969, EC 2.4.2.1). Catalysed by purine-nucleoside phosphorylase: deoD.
- GTP <=> dGTP. GTP + Formate <=> dGTP + CO2 + H2O (R11633, EC 1.1.98.6). Catalysed by ribonucleoside-triphosphate reductase (formate): AZ30_13690.
- Dihydrofolate <=> Folate. Dihydrofolate + NAD+ <=> Folate + NADH + H+ (R02235, EC 1.5.1.3). Catalysed by dihydrofolate reductase: AZ30_06965.
- Folate <=> Tetrahydrofolate. Tetrahydrofolate + 2 NAD+ <=> Folate + 2 NADH + 2 H+ (R00937, EC 1.5.1.3). Catalysed by dihydrofolate reductase: AZ30_06965.
- Folinic acid <=> 5,10-Methenyltetrahydrofolate. ATP + Folinic acid + H+ <=> ADP + Orthophosphate + 5,10-Methenyltetrahydrofolate (R02301, EC 6.3.3.2). Catalysed by 5-formyltetrahydrofolate cyclo-ligase: AZ30_07900.
- Tetrahydrofolate <=> 10-Formyltetrahydrofolate. L-Methionyl-tRNA + 10-Formyltetrahydrofolate <=> Tetrahydrofolate + N-Formylmethionyl-tRNA (R03940, EC 2.1.2.9). Catalysed by methionyl-tRNA formyltransferase: AZ30_05840.
- Tetrahydrofolate <=> 5,10-Methenyltetrahydrofolate. 5'-Phosphoribosylglycinamide + 5,10-Methenyltetrahydrofolate + H2O <=> 5'-Phosphoribosyl-N-formylglycinamide + Tetrahydrofolate (R04326, EC 2.1.2.2). Catalysed by phosphoribosylglycinamide formyltransferase 1: AZ30_05120.
- Folate <=> Tetrahydrofolate. Tetrahydrofolate + 2 NADP+ <=> Folate + 2 NADPH + 2 H+ (R00940, EC 1.5.1.3). Catalysed by dihydrofolate reductase: AZ30_06965.
- Dihydrofolate <=> Folate. Dihydrofolate + NADP+ <=> Folate + NADPH + H+ (R02236, EC 1.5.1.3). Catalysed by dihydrofolate reductase: AZ30_06965.
- P1,P4-Bis(5'-adenosyl)tetraphosphate <=> ADP. P1,P4-Bis(5'-adenosyl)tetraphosphate + H2O <=> 2 ADP (R00125, EC 3.6.1.41). Catalysed by bis(5'-nucleosyl)-tetraphosphatase (symmetrical): AZ30_08115.
- Adenosine <=> Adenine. Adenosine + Orthophosphate <=> Adenine + alpha-D-Ribose 1-phosphate (R01561, EC 2.4.2.1). Catalysed by purine-nucleoside phosphorylase: deoD; purine-nucleoside/S-methyl-5'-thioadenosine phosphorylase / adenosine deaminase: AZ30_05690.
- AMP <=> Adenine. AMP + Diphosphate <=> Adenine + 5-Phospho-alpha-D-ribose 1-diphosphate (R00190, EC 2.4.2.7). Catalysed by adenine phosphoribosyltransferase: AZ30_08320.
- dATP <=> dADP. dATP + Pyruvate <=> dADP + Phosphoenolpyruvate (R01138, EC 2.7.1.40). Catalysed by pyruvate kinase: AZ30_08600.
- dADP <=> dAMP. ATP + dAMP <=> ADP + dADP (R01547, EC 2.7.4.3). Catalysed by adenylate kinase: AZ30_11780.
- Deoxyadenosine <=> Adenine. Deoxyadenosine + Orthophosphate <=> Adenine + 2-Deoxy-D-ribose 1-phosphate (R02557, EC 2.4.2.1). Catalysed by purine-nucleoside phosphorylase: deoD.
- dAMP <=> Deoxyadenosine. ATP + Deoxyadenosine <=> ADP + dAMP (R02089, EC 2.7.1.76). Catalysed by deoxyadenosine/deoxycytidine kinase: AZ30_02815.
- ATP <=> dATP. ATP + Formate <=> dATP + CO2 + H2O (R11634, EC 1.1.98.6). Catalysed by ribonucleoside-triphosphate reductase (formate): AZ30_13690.
- Methanesulfonic acid <=> Sulfite. Methanesulfonic acid + Reduced FMN + Oxygen <=> FMN + Sulfite + H2O + Formaldehyde (R10206, EC 1.14.14.34, 1.14.14.5). Catalysed by FMN reductase: AZ30_01740.
- L-Methionine <=> L-Methionine S-oxide. L-Methionine + Thioredoxin disulfide + H2O <=> L-Methionine S-oxide + Thioredoxin (R02025, EC 1.8.4.14). Catalysed by L-methionine (R)-S-oxide reductase: AZ30_08700.
- 1-(5'-Phosphoribosyl)-5-amino-4-imidazolecarboxamide <=> 5-Amino-4-imidazolecarboxyamide. 1-(5'-Phosphoribosyl)-5-amino-4-imidazolecarboxamide + Diphosphate <=> 5-Amino-4-imidazolecarboxyamide + 5-Phospho-alpha-D-ribose 1-diphosphate (R04378, EC 2.4.2.7). Catalysed by adenine phosphoribosyltransferase: AZ30_08320.
- Hypoxanthine <=> Deoxyinosine. Deoxyinosine + Orthophosphate <=> Hypoxanthine + 2-Deoxy-D-ribose 1-phosphate (R02748, EC 2.4.2.1). Catalysed by purine-nucleoside phosphorylase: deoD.
- IMP <=> Hypoxanthine. IMP + Diphosphate <=> Hypoxanthine + 5-Phospho-alpha-D-ribose 1-diphosphate (R01132, EC 2.4.2.8). Catalysed by hypoxanthine phosphoribosyltransferase: AZ30_02500.
- IMP <=> GMP. IMP + Ammonia + NADP+ <=> GMP + NADPH + H+ (R01134, EC 1.7.1.7). Catalysed by GMP reductase: AZ30_06505.
- Dimethylallyl diphosphate <=> tRNA containing 6-isopentenyladenosine. Dimethylallyl diphosphate + tRNA adenine <=> Diphosphate + tRNA containing 6-isopentenyladenosine (R01122, EC 2.5.1.75). Catalysed by tRNA dimethylallyltransferase: AZ30_06275.
- 3-Methyl-2-oxobutanoic acid <=> [Dihydrolipoyllysine-residue (2-methylpropanoyl)transferase] S-(2-methylpropanoyl)dihydrolipoyllysine. 3-Methyl-2-oxobutanoic acid + Enzyme N6-(lipoyl)lysine <=> [Dihydrolipoyllysine-residue (2-methylpropanoyl)transferase] S-(2-methylpropanoyl)dihydrolipoyllysine + CO2 (R01701, EC 1.2.4.4). Catalysed by 2-oxoisovalerate dehydrogenase E1 component subunit alpha: AZ30_07740; 2-oxoisovalerate dehydrogenase E1 component subunit beta: AZ30_07735.
- 2-Oxobutanoate <=> 2-(alpha-Hydroxypropyl)thiamine diphosphate. 2-Oxobutanoate + Thiamin diphosphate <=> 2-(alpha-Hydroxypropyl)thiamine diphosphate + CO2 (R10996, EC 1.2.4.4). Catalysed by 2-oxoisovalerate dehydrogenase E1 component subunit alpha: AZ30_07740; 2-oxoisovalerate dehydrogenase E1 component subunit beta: AZ30_07735.
- 2-(alpha-Hydroxypropyl)thiamine diphosphate <=> Enzyme N6-(S-propyldihydrolipoyl)lysine. 2-(alpha-Hydroxypropyl)thiamine diphosphate + Enzyme N6-(lipoyl)lysine <=> Enzyme N6-(S-propyldihydrolipoyl)lysine + Thiamin diphosphate (R10997, EC 1.2.4.4). Catalysed by 2-oxoisovalerate dehydrogenase E1 component subunit alpha: AZ30_07740; 2-oxoisovalerate dehydrogenase E1 component subunit beta: AZ30_07735.
- (S)-3-Methyl-2-oxopentanoic acid <=> [Dihydrolipoyllysine-residue (2-methylpropanoyl)transferase] S-(2-methylbutanoyl)dihydrolipoyllysine. (S)-3-Methyl-2-oxopentanoic acid + Enzyme N6-(lipoyl)lysine <=> [Dihydrolipoyllysine-residue (2-methylpropanoyl)transferase] S-(2-methylbutanoyl)dihydrolipoyllysine + CO2 (R04225, EC 1.2.4.4). Catalysed by 2-oxoisovalerate dehydrogenase E1 component subunit alpha: AZ30_07740; 2-oxoisovalerate dehydrogenase E1 component subunit beta: AZ30_07735.
- (S)-2-Methylbutanoyl-CoA <=> [Dihydrolipoyllysine-residue (2-methylpropanoyl)transferase] S-(2-methylbutanoyl)dihydrolipoyllysine. (S)-2-Methylbutanoyl-CoA + Enzyme N6-(dihydrolipoyl)lysine <=> CoA + [Dihydrolipoyllysine-residue (2-methylpropanoyl)transferase] S-(2-methylbutanoyl)dihydrolipoyllysine (R03174, EC 2.3.1.168). Catalysed by 2-oxoisovalerate dehydrogenase E2 component (dihydrolipoyl transacylase): AZ30_07730.
- D-Fructose 1-phosphate <=> Glycerone phosphate. D-Fructose 1-phosphate <=> Glycerone phosphate + D-Glyceraldehyde (R02568, EC 4.1.2.13). Catalysed by fructose-bisphosphate aldolase, class I: AZ30_13635; fructose-bisphosphate aldolase, class II: AZ30_11220.
- D-Fructose 1-phosphate <=> D-Fructose 1,6-bisphosphate. ATP + D-Fructose 1-phosphate <=> ADP + D-Fructose 1,6-bisphosphate (R13203, EC 2.7.1.56). Catalysed by 1-phosphofructokinase: AZ30_03645.
- D-Mannose <=> D-Mannose 6-phosphate. Protein N(pi)-phospho-L-histidine + D-Mannose <=> Protein histidine + D-Mannose 6-phosphate (R02630, EC 2.7.1.191). Catalysed by mannose PTS system EIIBCA component: AZ30_13815.
- D-Fructose <=> D-Fructose 1-phosphate. Protein N(pi)-phospho-L-histidine + D-Fructose <=> Protein histidine + D-Fructose 1-phosphate (R03232, EC 2.7.1.202). Catalysed by fructose PTS system EIIBC or EIIC component: AZ30_03650.
- alpha-D-Glucose <=> beta-D-Glucose (R01602, EC 5.1.3.3). Catalysed by aldose 1-epimerase: AZ30_12315.
- beta-D-Glucose <=> beta-D-Glucose 6-phosphate. ATP + beta-D-Glucose <=> ADP + beta-D-Glucose 6-phosphate (R01600, EC 2.7.1.2). Catalysed by glucokinase: AZ30_07885.
- alpha-D-Glucose 6-phosphate <=> alpha-D-Glucose. Protein N(pi)-phospho-L-histidine + D-Glucose <=> Protein histidine + alpha-D-Glucose 6-phosphate (R02738, EC 2.7.1.199). Catalysed by sugar PTS system EIIA component: AZ30_06945; maltose/glucose PTS system EIICB component: AZ30_01215; glucose PTS system EIICBA or EIICB component: AZ30_00985, AZ30_13300.
- Cytidine <=> Uridine. Cytidine + H2O <=> Uridine + Ammonia (R01878, EC 3.5.4.5). Catalysed by cytidine deaminase: AZ30_07995.
- Uracil <=> Pseudouridine 5'-phosphate. Uracil + D-Ribose 5-phosphate <=> Pseudouridine 5'-phosphate + H2O (R01055, EC 4.2.1.70). Catalysed by pseudouridylate synthase: AZ30_01605.
- Cytidine <=> Cytosine. Cytidine + Orthophosphate <=> Cytosine + alpha-D-Ribose 1-phosphate (R02296, EC 2.4.2.2). Catalysed by pyrimidine-nucleoside phosphorylase: deoA.
- CMP <=> Cytidine. ATP + Cytidine <=> ADP + CMP (R00513, EC 2.7.1.48). Catalysed by uridine kinase: AZ30_08200.
- CMP <=> Cytidine. UTP + Cytidine <=> UDP + CMP (R00516). Catalysed by uridine kinase: AZ30_08200.
- CMP <=> Cytidine. GTP + Cytidine <=> GDP + CMP (R00517, EC 2.7.1.48). Catalysed by uridine kinase: AZ30_08200.
- CMP <=> Cytidine. dATP + Cytidine <=> dADP + CMP (R01548). Catalysed by uridine kinase: AZ30_08200.
- CMP <=> Cytidine. dGTP + Cytidine <=> dGDP + CMP (R02091). Catalysed by uridine kinase: AZ30_08200.
- CMP <=> Cytidine. dCTP + Cytidine <=> dCDP + CMP (R02371). Catalysed by uridine kinase: AZ30_08200.
- CMP <=> Cytidine. dUTP + Cytidine <=> dUDP + CMP (R02372). Catalysed by uridine kinase: AZ30_08200.
- CDP <=> CMP. ATP + CMP <=> ADP + CDP (R00512, EC 2.7.4.25). Catalysed by CMP/dCMP kinase: AZ30_07215.
- dUDP <=> dUMP. ATP + dUMP <=> ADP + dUDP (R02098, EC 2.7.4.9). Catalysed by dTMP kinase: AZ30_02360.
- dUMP <=> dCMP. dCMP + H2O <=> dUMP + Ammonia (R01663, EC 3.5.4.12). Catalysed by dCMP deaminase: AZ30_08095.
- dUTP <=> UTP. UTP + Formate <=> dUTP + CO2 + H2O (R11635, EC 1.1.98.6). Catalysed by ribonucleoside-triphosphate reductase (formate): AZ30_13690.
- CTP <=> dCTP. CTP + Formate <=> dCTP + CO2 + H2O (R11636, EC 1.1.98.6). Catalysed by ribonucleoside-triphosphate reductase (formate): AZ30_13690.
- D-Lysine <=> 6-Amino-2-oxohexanoate. D-Lysine + 2-Oxo acid <=> 6-Amino-2-oxohexanoate + D-Amino acid (R02851, EC 2.6.1.21). Catalysed by D-alanine transaminase: AZ30_08855.
- L-Serine <=> Dehydroalanine. L-Serine <=> Dehydroalanine + H2O (R00590, EC 4.3.1.17). Catalysed by L-serine dehydratase: AZ30_13260, AZ30_13265.
- L-Serine <=> 5,10-Methylenetetrahydromethanopterin. L-Serine + 5,6,7,8-Tetrahydromethanopterin <=> 5,10-Methylenetetrahydromethanopterin + Glycine + H2O (R09099, EC 2.1.2.1). Catalysed by glycine hydroxymethyltransferase: glyA.
- Uroporphyrinogen I <=> Coproporphyrinogen I. Uroporphyrinogen I <=> Coproporphyrinogen I + 4 CO2 (R04972, EC 4.1.1.37). Catalysed by uroporphyrinogen decarboxylase: hemE.
- Heme <=> Heme O. Heme + H2O + trans,trans-Farnesyl diphosphate <=> Heme O + Diphosphate (R07411, EC 2.5.1.141). Catalysed by heme o synthase: AZ30_05335.
- Heme O <=> Heme A. Heme O + H2O + 2 Acceptor <=> Heme A + 2 Reduced acceptor (R07412, EC 1.17.99.9). Catalysed by heme a synthase: AZ30_05330.
- Hydroxyproline <=> L-1-Pyrroline-3-hydroxy-5-carboxylate. Hydroxyproline + NAD+ <=> L-1-Pyrroline-3-hydroxy-5-carboxylate + NADH + H+ (R03291, EC 1.5.1.2). Catalysed by pyrroline-5-carboxylate reductase: AZ30_07670.
- Hydroxyproline <=> L-1-Pyrroline-3-hydroxy-5-carboxylate. Hydroxyproline + NADP+ <=> L-1-Pyrroline-3-hydroxy-5-carboxylate + NADPH + H+ (R03293, EC 1.5.1.2). Catalysed by pyrroline-5-carboxylate reductase: AZ30_07670.
- alpha-D-Ribose 1-phosphate <=> D-Ribose 5-phosphate (R01057, EC 5.4.2.2, 5.4.2.7). Catalysed by phosphoglucomutase: AZ30_13060; phosphopentomutase: AZ30_00720.
- UMP <=> Uracil. UMP + Diphosphate <=> Uracil + 5-Phospho-alpha-D-ribose 1-diphosphate (R00966, EC 2.4.2.9). Catalysed by uracil phosphoribosyltransferase: upp (AZ30_11155); pyrimidine operon attenuation protein / uracil phosphoribosyltransferase: AZ30_05750.
- UMP <=> Uridine. UTP + Uridine <=> UDP + UMP (R00967). Catalysed by uridine kinase: AZ30_08200.
- UMP <=> Uridine. GTP + Uridine <=> GDP + UMP (R00968, EC 2.7.1.48). Catalysed by uridine kinase: AZ30_08200.
- UMP <=> Uridine. ITP + Uridine <=> IDP + UMP (R00970). Catalysed by uridine kinase: AZ30_08200.
- UMP <=> Uridine. dGTP + Uridine <=> dGDP + UMP (R01880). Catalysed by uridine kinase: AZ30_08200.
- UMP <=> Uridine. dTTP + Uridine <=> dTDP + UMP (R02097). Catalysed by uridine kinase: AZ30_08200.
- UMP <=> Uridine. dCTP + Uridine <=> dCDP + UMP (R02327). Catalysed by uridine kinase: AZ30_08200.
- UMP <=> Uridine. dUTP + Uridine <=> dUDP + UMP (R02332). Catalysed by uridine kinase: AZ30_08200.
- Thiamin diphosphate <=> Thiamin monophosphate. Thiamin diphosphate + H2O <=> Thiamin monophosphate + Orthophosphate (R00615, EC 3.6.1.-). Catalysed by ribosome biogenesis GTPase / thiamine phosphate phosphatase: AZ30_05865.
- Thiamin diphosphate <=> Thiamin triphosphate. Thiamin diphosphate + ADP <=> Thiamin triphosphate + AMP (R11319, EC 2.7.4.3). Catalysed by adenylate kinase: AZ30_11780.
- 1-Phosphatidyl-D-myo-inositol <=> Inositol 1-phosphate. 1-Phosphatidyl-D-myo-inositol + H2O <=> Inositol 1-phosphate + 1,2-Diacyl-sn-glycerol (R03332, EC 3.1.4.3, 4.6.1.13). Catalysed by phospholipase C: AZ30_10655; 1-phosphatidylinositol phosphodiesterase: AZ30_00505.
- Inositol 1-phosphate <=> myo-Inositol. Inositol 1-phosphate + H2O <=> myo-Inositol + Orthophosphate (R01185, EC 3.1.3.25). Catalysed by myo-inositol-1(or 4)-monophosphatase: AZ30_05290, AZ30_12180.
- Links Menaquinol and Menaquinone. 2 Menaquinol + Oxygen + n H+ <=> 2 Menaquinone + 2 H2O + n H+ (R09492, EC 7.1.1.5). Catalysed by cytochrome aa3-600 menaquinol oxidase subunit II: AZ30_05065; cytochrome aa3-600 menaquinol oxidase subunit I: AZ30_05060; cytochrome aa3-600 menaquinol oxidase subunit III: AZ30_05055; cytochrome aa3-600 menaquinol oxidase subunit IV: AZ30_05050.
- 2-Polyprenyl-6-methoxy-1,4-benzoquinone <=> 2-Polyprenyl-3-methyl-6-methoxy-1,4-benzoquinone. 2-Polyprenyl-6-methoxy-1,4-benzoquinone + S-Adenosyl-L-methionine <=> 2-Polyprenyl-3-methyl-6-methoxy-1,4-benzoquinone + S-Adenosyl-L-homocysteine (R08774). Catalysed by demethylmenaquinone methyltransferase / 2-methoxy-6-polyprenyl-1,4-benzoquinol methylase: AZ30_07185.
- Links Ubiquinol and Ubiquinone. 2 Ubiquinol + Oxygen + 4 H+ <=> 2 Ubiquinone + 2 H2O + 4 H+ (R11325, EC 7.1.1.7). Catalysed by cytochrome bd ubiquinol oxidase subunit I: AZ30_05185; cytochrome bd ubiquinol oxidase subunit II: AZ30_05190.
- L-Homocysteine <=> Hydrogen sulfide. L-Homocysteine + H2O <=> Hydrogen sulfide + Ammonia + 2-Oxobutanoate (R01283, EC 4.4.1.2). Catalysed by cystathionine gamma-lyase / homocysteine desulfhydrase: AZ30_02230.
- UDP-N-acetylmuramoyl-L-alanyl-gamma-D-glutamyl-meso-2,6-diaminopimelate <=> UDP-N-acetylmuramoyl-L-alanyl-D-glutamyl-6-carboxy-L-lysyl-D-alanyl-D-alanine. ATP + UDP-N-acetylmuramoyl-L-alanyl-gamma-D-glutamyl-meso-2,6-diaminopimelate + D-Alanyl-D-alanine <=> ADP + Orthophosphate + UDP-N-acetylmuramoyl-L-alanyl-D-glutamyl-6-carboxy-L-lysyl-D-alanyl-D-alanine (R04617, EC 6.3.2.10). Catalysed by UDP-N-acetylmuramoyl-tripeptide--D-alanyl-D-alanine ligase: AZ30_11010.
- UDP-N-acetylmuramoyl-L-alanyl-D-glutamyl-6-carboxy-L-lysyl-D-alanyl-D-alanine <=> Undecaprenyl-diphospho-N-acetylmuramoyl-L-alanyl-D-glutamyl-meso-2,6-diaminopimeloyl-D-alanyl-D-alanine. UDP-N-acetylmuramoyl-L-alanyl-D-glutamyl-6-carboxy-L-lysyl-D-alanyl-D-alanine + di-trans,poly-cis-Undecaprenyl phosphate <=> UMP + Undecaprenyl-diphospho-N-acetylmuramoyl-L-alanyl-D-glutamyl-meso-2,6-diaminopimeloyl-D-alanyl-D-alanine (R05630, EC 2.7.8.13). Catalysed by phospho-N-acetylmuramoyl-pentapeptide-transferase: AZ30_05665.
- Undecaprenyl-diphospho-N-acetylmuramoyl-L-alanyl-D-glutamyl-meso-2,6-diaminopimeloyl-D-alanyl-D-alanine <=> Undecaprenyl-diphospho-N-acetylmuramoyl-(N-acetylglucosamine)-L-alanyl-D-glutamyl-meso-2,6-diaminopimeloyl-D-alanyl-D-alanine. Undecaprenyl-diphospho-N-acetylmuramoyl-L-alanyl-D-glutamyl-meso-2,6-diaminopimeloyl-D-alanyl-D-alanine + UDP-N-acetyl-alpha-D-glucosamine <=> Undecaprenyl-diphospho-N-acetylmuramoyl-(N-acetylglucosamine)-L-alanyl-D-glutamyl-meso-2,6-diaminopimeloyl-D-alanyl-D-alanine + UDP (R05032, EC 2.4.1.227). Catalysed by UDP-N-acetylglucosamine--N-acetylmuramyl-(pentapeptide) pyrophosphoryl-undecaprenol N-acetylglucosamine transferase: AZ30_06925.
- Sucrose <=> D-Glucose + D-Fructose. Sucrose + H2O <=> D-Fructose + D-Glucose (R00801, EC 3.2.1.20, 3.2.1.26). Catalysed by alpha-glucosidase: AZ30_07690; beta-fructofuranosidase: AZ30_10770.
- alpha,alpha'-Trehalose 6-phosphate <=> D-Glucose. H2O + alpha,alpha'-Trehalose 6-phosphate <=> D-Glucose + D-Glucose 6-phosphate (R00837, EC 3.2.1.93). Catalysed by trehalose-6-phosphate hydrolase: AZ30_02305.
- D-Glucuronolactone <=> D-Glucarate. D-Glucuronolactone + NAD+ + 2 H2O <=> D-Glucarate + NADH + H+ (R02957, EC 1.2.1.3). Catalysed by aldehyde dehydrogenase (NAD+): AZ30_00875, AZ30_11205.
- O-Succinyl-L-homoserine <=> 2-Oxobutanoate. O-Succinyl-L-homoserine + H2O <=> 2-Oxobutanoate + Succinate + Ammonia (R00999, EC 2.5.1.48). Catalysed by cystathionine gamma-synthase: AZ30_01840.
- O-Succinyl-L-homoserine <=> L-Homocysteine. O-Succinyl-L-homoserine + Hydrogen sulfide <=> L-Homocysteine + Succinate (R01288, EC 2.5.1.48). Catalysed by cystathionine gamma-synthase: AZ30_01840.
- Indole-3-acetaldehyde <=> Indole-3-acetate. Indole-3-acetaldehyde + NAD+ + H2O <=> Indole-3-acetate + NADH + H+ (R02678, EC 1.2.1.3). Catalysed by aldehyde dehydrogenase (NAD+): AZ30_00875, AZ30_11205.
- 3-Hydroxyanthranilate <=> Cinnavalininate. 2 3-Hydroxyanthranilate + 4 Oxygen <=> Cinnavalininate + 2 Superoxide + 2 Hydrogen peroxide + 2 H+ (R02670, EC 1.11.1.6). Catalysed by catalase: AZ30_06490.
- Nicotinate D-ribonucleotide <=> Nicotinate. Nicotinate D-ribonucleotide + Diphosphate + ADP + Orthophosphate <=> Nicotinate + 5-Phospho-alpha-D-ribose 1-diphosphate + ATP + H2O + H+ (R01724, EC 6.3.4.21). Catalysed by nicotinate phosphoribosyltransferase: AZ30_10200.
- Nicotinate D-ribonucleoside <=> Nicotinate. Nicotinate D-ribonucleoside + Orthophosphate <=> Nicotinate + alpha-D-Ribose 1-phosphate + H+ (R02295, EC 2.4.2.1). Catalysed by purine-nucleoside phosphorylase: deoD.
- NAD+ <=> NADP+. ATP + NAD+ <=> ADP + NADP+ (R00104, EC 2.7.1.23). Catalysed by NAD+ kinase: ppnK (AZ30_04785).
- NAD+ <=> Nicotinamide. NAD+ + Histone N6-acetyl-L-lysine + H2O <=> Nicotinamide + Histone-L-lysine + O-Acetyl-ADP-ribose + H+ (R10633, EC 2.3.1.286). Catalysed by NAD-dependent protein deacetylase/lipoamidase: AZ30_11625.
- NAD+ <=> Nicotinamide. NAD+ + Protein N6-acetyl-L-lysine + H2O <=> Nicotinamide + Protein lysine + O-Acetyl-ADP-ribose + H+ (R10634, EC 2.3.1.286). Catalysed by NAD-dependent protein deacetylase/lipoamidase: AZ30_11625.
- dGDP <=> dGTP. dGTP + Pyruvate <=> dGDP + Phosphoenolpyruvate (R01858, EC 2.7.1.40). Catalysed by pyruvate kinase: AZ30_08600.
- dGDP <=> dGMP. ATP + dGMP <=> ADP + dGDP (R02090, EC 2.7.4.8). Catalysed by guanylate kinase: AZ30_05805.
- dCDP <=> dCMP. ATP + dCMP <=> ADP + dCDP (R01665, EC 2.7.4.25). Catalysed by CMP/dCMP kinase: AZ30_07215.
- Links Enzyme N6-(lipoyl)lysine + 4-Methyl-2-oxopentanoate and [Dihydrolipoyllysine-residue (2-methylpropanoyl)transferase] S-(3-methylbutanoyl)dihydrolipoyllysine. 4-Methyl-2-oxopentanoate + Enzyme N6-(lipoyl)lysine <=> [Dihydrolipoyllysine-residue (2-methylpropanoyl)transferase] S-(3-methylbutanoyl)dihydrolipoyllysine + CO2 (R01702, EC 1.2.4.4). Catalysed by 2-oxoisovalerate dehydrogenase E1 component subunit alpha: AZ30_07740; 2-oxoisovalerate dehydrogenase E1 component subunit beta: AZ30_07735.
- L-Alanine <=> Pyruvate. L-Alanine + NAD+ + H2O <=> Pyruvate + Ammonia + NADH + H+ (R00396, EC 1.4.1.1). Catalysed by alanine dehydrogenase: AZ30_07030, AZ30_08655.
- L-Alanine <=> D-Alanine (R00401, EC 5.1.1.1). Catalysed by alanine racemase: AZ30_06815, AZ30_10950.
- 2,3-Dihydroxytoluene <=> 2-Hydroxy-6-keto-2,4-heptadienoate. 2,3-Dihydroxytoluene + Oxygen <=> 2-Hydroxy-6-keto-2,4-heptadienoate (R04089, EC 1.13.11.2). Catalysed by catechol 2,3-dioxygenase: AZ30_05730, AZ30_13220.
- Formate <=> CO2. Formate + NAD+ <=> H+ + CO2 + NADH (R00519, EC 1.17.1.9). Catalysed by formate dehydrogenase: AZ30_00920; formate dehydrogenase major subunit: AZ30_12170.
- L-Citrulline <=> L-Arginine. L-Arginine + H2O <=> L-Citrulline + Ammonia (R00552, EC 3.5.3.6). Catalysed by arginine deiminase: AZ30_00340, AZ30_13785.
- N(omega)-Hydroxyarginine <=> Nitric oxide. 2 N(omega)-Hydroxyarginine + Reduced flavodoxin + 2 Oxygen <=> 2 L-Citrulline + 2 Nitric oxide + Oxidized flavodoxin + 2 H2O (R11713, EC 1.14.14.47). Catalysed by nitric-oxide synthase, bacterial: AZ30_10205.
- D-Arginine <=> 5-Guanidino-2-oxopentanoate. D-Arginine + 2-Oxo acid <=> 5-Guanidino-2-oxopentanoate + D-Amino acid (R02924, EC 2.6.1.21). Catalysed by D-alanine transaminase: AZ30_08855.
- L-Arginine <=> N(omega)-Hydroxyarginine. 2 L-Arginine + 2 Reduced flavodoxin + 2 Oxygen <=> 2 N(omega)-Hydroxyarginine + 2 Oxidized flavodoxin + 2 H2O (R11712, EC 1.14.14.47). Catalysed by nitric-oxide synthase, bacterial: AZ30_10205.
- L-Citrulline <=> L-Arginine. 2 L-Arginine + 3 Reduced flavodoxin + 4 Oxygen <=> 2 L-Citrulline + 2 Nitric oxide + 3 Oxidized flavodoxin + 4 H2O (R11711, EC 1.14.14.47). Catalysed by nitric-oxide synthase, bacterial: AZ30_10205.
- Indole <=> L-Tryptophan. L-Serine + Indole <=> L-Tryptophan + H2O (R00674, EC 4.2.1.20). Catalysed by tryptophan synthase alpha chain: AZ30_06690; tryptophan synthase beta chain: AZ30_06685.
- Pyridoxamine phosphate <=> Pyridoxamine. ATP + Pyridoxamine <=> ADP + Pyridoxamine phosphate (R02493, EC 2.7.1.35). Catalysed by pyridoxine kinase: AZ30_02930.
- D-Gluconic acid <=> 6-Phospho-D-gluconate. ATP + D-Gluconic acid <=> ADP + 6-Phospho-D-gluconate (R01737, EC 2.7.1.12). Catalysed by gluconokinase: AZ30_13130.
- O-Phospho-L-serine <=> L-Cysteine. O-Phospho-L-serine + Hydrogen sulfide <=> L-Cysteine + Orthophosphate (R07274, EC 2.5.1.47). Catalysed by cysteine synthase: AZ30_02515.
- Thiamine <=> 5-(2-Hydroxyethyl)-4-methylthiazole + 4-Amino-5-hydroxymethyl-2-methylpyrimidine. Thiamine + H2O <=> 4-Amino-5-hydroxymethyl-2-methylpyrimidine + 5-(2-Hydroxyethyl)-4-methylthiazole + H+ (R02133, EC 3.5.99.2). Catalysed by thiaminase (transcriptional activator TenA): AZ30_11070.
- 4-Amino-5-aminomethyl-2-methylpyrimidine <=> 4-Amino-5-hydroxymethyl-2-methylpyrimidine. 4-Amino-5-aminomethyl-2-methylpyrimidine + H2O <=> 4-Amino-5-hydroxymethyl-2-methylpyrimidine + Ammonia (R09993, EC 3.5.99.2). Catalysed by thiaminase (transcriptional activator TenA): AZ30_11070.
- Thymine <=> Thymidine. Thymidine + Orthophosphate <=> Thymine + 2-Deoxy-D-ribose 1-phosphate (R01570, EC 2.4.2.2). Catalysed by pyrimidine-nucleoside phosphorylase: deoA.
- Thymidine <=> dTMP. ATP + Thymidine <=> ADP + dTMP (R01567, EC 2.7.1.21). Catalysed by thymidine kinase: AZ30_11190.
- 7,8-Diaminononanoate <=> 8-Amino-7-(carboxyamino)nonanoate. 7,8-Diaminononanoate + CO2 <=> 8-Amino-7-(carboxyamino)nonanoate (R12933, EC 6.3.3.3). Catalysed by dethiobiotin synthetase: AZ30_12760.
- 3-Hydroxypimeloyl-CoA <=> 3-Oxopimeloyl-CoA. 3-Hydroxypimeloyl-CoA + NAD+ <=> 3-Oxopimeloyl-CoA + NADH + H+ (R05305, EC 1.1.1.35). Catalysed by 3-hydroxyacyl-CoA dehydrogenase: AZ30_01165.
- 3-Oxopimeloyl-CoA <=> Glutaryl-CoA. 3-Oxopimeloyl-CoA + CoA <=> Glutaryl-CoA + Acetyl-CoA (R05586, EC 2.3.1.16). Catalysed by acetyl-CoA acyltransferase: AZ30_01160.
- Biotin <=> Biotinyl-5'-AMP. ATP + Biotin <=> Diphosphate + Biotinyl-5'-AMP (R01074, EC 6.3.4.15). Catalysed by BirA family transcriptional regulator, biotin operon repressor / biotin---[acetyl-CoA-carboxylase] ligase: AZ30_07115.
- Biotinyl-5'-AMP <=> Holo-[carboxylase]. Biotinyl-5'-AMP + Apo-[carboxylase] <=> AMP + Holo-[carboxylase] (R05145, EC 6.3.4.15). Catalysed by BirA family transcriptional regulator, biotin operon repressor / biotin---[acetyl-CoA-carboxylase] ligase: AZ30_07115.
- Urea <=> HCO3-. Urea + 2 H2O <=> HCO3- + 2 Ammonia (R13420, EC 3.5.1.5). Catalysed by urease subunit alpha: AZ30_12075; urease subunit beta: ureB (AZ30_12070); urease subunit gamma: AZ30_12065.
- Maltose <=> D-Glucose. Maltose + H2O <=> 2 D-Glucose (R00028, EC 3.2.1.20). Catalysed by alpha-glucosidase: AZ30_07690.
- Tetrahydrobiopterin <=> 7,8-Dihydrobiopterin. Tetrahydrobiopterin + NADP+ <=> 7,8-Dihydrobiopterin + NADPH + H+ (R11765, EC 1.5.1.3). Catalysed by dihydrofolate reductase: AZ30_06965.
- N-Acetylneuraminate <=> N-Acetyl-D-mannosamine. N-Acetylneuraminate <=> N-Acetyl-D-mannosamine + Pyruvate (R01811, EC 4.1.3.3). Catalysed by N-acetylneuraminate lyase: AZ30_01620.
- Reduced FMN <=> FMN. Reduced FMN + NADP+ <=> FMN + NADPH + H+ (R05706, EC 1.5.1.38). Catalysed by FMN reductase: AZ30_01740; FMN reductase (NADPH): AZ30_01960.
- L-Ribulose 5-phosphate <=> L-Ribulose. ATP + L-Ribulose <=> ADP + L-Ribulose 5-phosphate (R02439, EC 2.7.1.16). Catalysed by L-ribulokinase: AZ30_02795.
- Molybdoenzyme molybdenum cofactor <=> Guanylyl molybdenum cofactor. Molybdoenzyme molybdenum cofactor + GTP <=> Guanylyl molybdenum cofactor + Diphosphate (R11581, EC 2.7.7.77). Catalysed by molybdenum cofactor guanylyltransferase: AZ30_11975.
- 5-Oxoproline <=> L-Glutamate. ATP + 5-Oxoproline + 2 H2O <=> ADP + Orthophosphate + L-Glutamate (R00251, EC 3.5.2.9). Catalysed by 5-oxoprolinase (ATP-hydrolysing) subunit A: AZ30_08170.
- Propanoate <=> Propanoyl-CoA. ATP + Propanoate + CoA <=> AMP + Diphosphate + Propanoyl-CoA (R00925, EC 6.2.1.1). Catalysed by acetyl-CoA synthetase: AZ30_08770, AZ30_13645.
- Propanoate <=> Propanoyl-CoA. Acetyl-CoA + Propanoate <=> Acetate + Propanoyl-CoA (R00928, EC 2.8.3.1). Catalysed by propionate CoA-transferase: AZ30_01180.
- Propanoate <=> Propanoyl phosphate. ATP + Propanoate <=> ADP + Propanoyl phosphate (R01353, EC 2.7.2.1). Catalysed by acetate kinase: AZ30_08665.
- D-Tagatose 6-phosphate <=> D-Tagatose 1,6-bisphosphate. D-Tagatose 6-phosphate + ATP <=> D-Tagatose 1,6-bisphosphate + ADP (R03236, EC 2.7.1.11, 2.7.1.144). Catalysed by 6-phosphofructokinase 1: AZ30_08605; tagatose 6-phosphate kinase: AZ30_11605.
- D-Tagatose 1,6-bisphosphate <=> D-Glyceraldehyde 3-phosphate. D-Tagatose 1,6-bisphosphate <=> Glycerone phosphate + D-Glyceraldehyde 3-phosphate (R01069, EC 4.1.2.40). Catalysed by tagatose 1,6-diphosphate aldolase: AZ30_11600.
- D-Tagatose 6-phosphate <=> D-Tagatose 1,6-bisphosphate. CTP + D-Tagatose 6-phosphate <=> CDP + D-Tagatose 1,6-bisphosphate (R03237, EC 2.7.1.11). Catalysed by 6-phosphofructokinase 1: AZ30_08605.
- D-Tagatose 6-phosphate <=> D-Tagatose 1,6-bisphosphate. UTP + D-Tagatose 6-phosphate <=> UDP + D-Tagatose 1,6-bisphosphate (R03238, EC 2.7.1.11). Catalysed by 6-phosphofructokinase 1: AZ30_08605.
- D-Tagatose 6-phosphate <=> D-Tagatose 1,6-bisphosphate. ITP + D-Tagatose 6-phosphate <=> IDP + D-Tagatose 1,6-bisphosphate (R03239, EC 2.7.1.11). Catalysed by 6-phosphofructokinase 1: AZ30_08605.
- myo-Inositol 4-phosphate <=> myo-Inositol. myo-Inositol 4-phosphate + H2O <=> myo-Inositol + Orthophosphate (R01186, EC 3.1.3.25). Catalysed by myo-inositol-1(or 4)-monophosphatase: AZ30_05290, AZ30_12180.
